Glycerophospholipid metabolism in Mycobacterium tuberculosis H37Rv
Subsystem of Opt83332_1_SEED_model, Mycobacterium Tuberculosis H37Rv (wbryant/incognito), a genome-scale metabolic model of Mycobacterium tuberculosis H37Rv. It holds 6 reactions and 8 genes.
The model file names no subsystems; reactions are grouped by the subsystem or pathway that their identifiers have in BiGG, VMH, KEGG or MetaCyc, so a group may be only a fragment of its pathway.

1. sn-Glycero-3-phosphocholine glycerophosphohydrolase (rxn00758), EC 3.1.4.2
   Glycerophosphocholine + H2O ⇌ Glycerol-3-phosphate + Choline  (cytosol)
   Genes: Rv2277c or glpQ2 or glpQ1

2. sn-Glycerol-3-phosphate:NAD+ 2-oxidoreductase (rxn00611), EC 1.1.1.8
   Glycerol-3-phosphate + NAD ⇌ H+ + NADH + Glycerone-phosphate  (cytosol)
   Genes: gpdA2 or gpdA1

3. sn-Glycerol-3-phosphate:(acceptor) 2-oxidoreductase (rxn00616), EC 1.1.99.5
   FAD + Glycerol-3-phosphate ⇌ FADH2 + Glycerone-phosphate  (cytosol)
   Genes: glpD1 or glpD2

4. sn-Glycerol-3-phosphate:NADP+ 2-oxidoreductase (rxn00612), EC 1.1.1.261
   NADP + Glycerol-3-phosphate ⇌ H+ + Glycerone-phosphate + NADPH  (cytosol)
   Genes: gpdA2 or gpdA1

5. sn-Glycero-3-phosphoethanolamine glycerophosphohydrolase (rxn01073), EC 3.1.4.2
   H2O + Glycerophosphoethanolamine ⇌ Aminoethanol + Glycerol-3-phosphate  (cytosol)
   Genes: Rv2277c or glpQ2 or glpQ1

6. CTP:sn-glycerol-3-phosphate cytidylyltransferase (rxn00621), EC 2.7.7.39
   Glycerol-3-phosphate + CTP ⇌ PPi + CDPglycerol  (cytosol)
   Genes: 0000000.0.peg.0